blankName (saracardoso/Metabolic_Models): Beta-alanine metabolism
Organism: Homo sapiens
13 reactions and 19 genes.

1. MAR04078, EC 1.5.3.17
   H2O + O2 + spermine -> 3-amino-propanal + H2O2 + spermidine  (cytosol)
   Genes: SMOX
   KEGG R09076

2. MAR04079, EC 1.2.1.3
   3-amino-propanal + H2O + NADP+ -> beta-alanine + 2 H+ + NADPH  (cytosol)
   Genes: ALDH3A2 or ALDH2 or ALDH1B1 or ALDH9A1 or ALDH7A1 Closed in the default model.

3. MAR04425, EC 6.3.2.11
   ATP + beta-alanine + histidine -> AMP + carnosine + H+ + PPi  (cytosol)
   Genes: CARNS1
   Evidence: PMID 448355, 487087
   KEGG R01164; MetaNetX MNXR105319, MNXR106848 Closed in the default model.

4. MAR04427, EC 3.4.13.3, 3.4.13.20
   carnosine + H2O -> beta-alanine + histidine  (cytosol)
   Genes: CNDP2 or CNDP1
   Evidence: PMID 2334521, 4026801
   KEGG R01166; MetaNetX MNXR100638, MNXR106849

5. MAR07993, EC 1.2.1.3
   3-amino-propanal + H2O + NAD+ -> beta-alanine + 2 H+ + NADH  (cytosol)
   Genes: ALDH3A2 or ALDH2 or ALDH1B1 or ALDH9A1 or ALDH7A1
   MetaNetX MNXR95891

6. MAR07991
   H2O + O2 + spermidine -> 1,3-diaminopropane + 4-aminobutanal + H2O2  (cytosol)
   KEGG R01914; MetaNetX MNXR104481

7. MAR07992, EC 1.4.3.6, 1.4.3.21, 1.4.3.22
   1,3-diaminopropane + H2O + O2 -> 3-amino-propanal + H+ + H2O2 + NH3  (cytosol)
   Genes: AOC1 or AOC3 or AOC2
   MetaNetX MNXR94687 Closed in the default model.

8. 1, 3-Diaminopropane:Oxygen Oxidoreductase (Deaminating) (MAR00039), EC 1.4.3.6
   1,3-diaminopropane + H2O + O2 -> 3-amino-propanal + H2O2 + NH4+  (cytosol)
   Genes: AOC1 or AOC3 or AOC2
   Evidence: PMID 15035803, 8920635, 9653080
   MetaNetX MNXR94687 Closed in the default model.

9. MAR04689
   4-aminobutanal + H2O + NAD+ -> 4-aminobutyrate + 2 H+ + NADH  (cytosol)
   Genes: ALDH9A1
   KEGG R02549; MetaNetX MNXR95191

10. MAR04174, EC 4.1.1.11, 4.1.1.15
   aspartate + H+ -> beta-alanine + CO2  (cytosol)
   Genes: GAD1 or GAD2
   Evidence: PMID 10411630, 12887686, 1516767, 2878977, 6387051, 6707648
   KEGG R00489; MetaNetX MNXR96077 Closed in the default model.

11. MAR04330, EC 2.6.1.55, 2.6.1.19
   3-oxopropanoate + glutamate <-> AKG + beta-alanine  (mitochondria)
   Genes: ABAT
   Evidence: PMID 10447691, 23842, 3113494, 3132542, 4154214, 4719123, 7851425
   KEGG R00908; MetaNetX MNXR95862

12. MAR04347, EC 3.5.1.6
   3-ureidopropionate + H+ + H2O -> beta-alanine + CO2 + NH3  (cytosol)
   Genes: UPB1
   Evidence: PMID 10542323, 15638804, 3678231
   KEGG R00905; MetaNetX MNXR96347 Closed in the default model.

13. MAR04735, EC 4.2.1.17
   acrylyl-CoA + H2O <-> 3-hydroxypropionyl-CoA  (mitochondria)
   Genes: HADHA and EHHADH and ECHS1
   Evidence: PMID 10671535
   KEGG R03045; MetaNetX MNXR100691